One subsystem of AGORA2 Rhodococcus equi ATCC 33707, a genome-scale metabolic model of Rhodococcus equi ATCC 33707, version 2.01: 14 reactions and 16 genes.

- D-ribulose 5-phosphate(2-) → 3,4-dihydroxy-2-butanone 4-phosphate + Formate + proton in the cytosol. 3,4-Dihydroxy-2-butanone-4-phosphate synthase (EC 4.1.99.12), encoded by 525370.3.4131_7.peg.
- 4-(1-D-Ribitylamino)-5-aminouracil + 3,4-dihydroxy-2-butanone 4-phosphate → 6,7-Dimethyl-8-(1-D-ribityl)lumazine + 2 Water + hydrogenphosphate in the cytosol. riboflavin synthase (EC 2.5.1.9), encoded by 525370.3.4130_8.peg.
- 2 6,7-Dimethyl-8-(1-D-ribityl)lumazine → 4-(1-D-Ribitylamino)-5-aminouracil + Riboflavin in the cytosol. riboflavin synthase (EC 2.5.1.9), encoded by 525370.3.4132_12.peg.
- ATP + Riboflavin → ADP + FMN + proton in the cytosol. Riboflavin Kinase (EC 2.7.1.26), encoded by 525370.3.254_19_17.peg.
- ATP + FMN + proton → Flavin adenine dinucleotide oxidized + Diphosphate in the cytosol. FMN Adenylyltransferase (EC 2.7.7.2), encoded by 525370.3.254_19_17.peg.
- FMN + proton + Nicotinamide adenine dinucleotide - reduced → Reduced FMN + Nicotinamide adenine dinucleotide in the cytosol. FMN reductase (EC 1.5.1.29), encoded by g.26854.CDS.4063 or g.26854.CDS.2381.
- 4 Fe2+ + 4 proton + O2 → 4 Fe3+ + 2 Water in the cytosol. Ferroxidase (EC 1.16.3.1), encoded by g.26854.CDS.4443.
- GTP + 3 Water → 2,5-Diamino-6-hydroxy-4-(5-phosphoribosylamino)-pyrimidine + Formate + 2 proton + Diphosphate in the cytosol. GTP cyclohydrolase II (EC 3.5.4.25), encoded by 525370.3.4131_7.peg.
- 2,5-Diamino-6-hydroxy-4-(5-phosphoribosylamino)-pyrimidine + Water + proton → 5-Amino-6-(5-phosphoribosylamino)uracil + Ammonium in the cytosol. diaminohydroxyphosphoribosylaminopyrimidine deaminase (EC 3.5.4.26), encoded by ((g.26854.CDS.575 or g.26854.CDS.4902) and (g.26854.CDS.4902)) or ((g.26854.CDS.4400 or g.26854.CDS.4896)).
- 5-Amino-6-(5-phosphoribosylamino)uracil + proton + Nicotinamide adenine dinucleotide phosphate - reduced → 5-Amino-6-(5-phosphoribitylamino)uracil + Nicotinamide adenine dinucleotide phosphate in the cytosol. 5-amino-6-(5-phosphoribosylamino)uracil reductase (EC 1.1.1.193), encoded by 525370.3.4133_2_5.peg.
- GTP + 3 Water → 2,5-Diamino-6-(ribosylamino)-4-(3H)-pyrimidinone 5-phosphate + Formate + 2 proton + Diphosphate in the cytosol. GTP cyclohydrolase II (25drapp) (EC 3.5.4.25), encoded by 525370.3.peg.4131.
- 2,5-Diamino-6-(ribosylamino)-4-(3H)-pyrimidinone 5-phosphate + Water + proton → 5-Amino-6-(5-phosphoribosylamino)uracil + Ammonium in the cytosol. diaminohydroxyphosphoribosylaminopryrimidine deaminase (25drapp) (EC 3.5.4.26), encoded by 525370.3.4133_2_5.peg.
- ATP + GTP → AMP + Guanosine 3-diphosphate 5-triphosphate + proton in the cytosol. GTP diphosphokinase (EC 2.7.6.5), encoded by ((g.26854.CDS.872)) or ((g.26854.CDS.1439)).
- Water + NMN → hydrogenphosphate + N-Ribosylnicotinamide in the cytosol. 5-Nucleotidase (dTMP) (EC 3.1.3.35, 3.1.3.5, 3.1.3.89), encoded by g.26854.CDS.2246.

Genes: 525370.3.4133_2_5.peg, 525370.3.4131_7.peg, g.26854.CDS.575, g.26854.CDS.4902, g.26854.CDS.4400, g.26854.CDS.4896, g.26854.CDS.4443, 525370.3.254_19_17.peg, g.26854.CDS.4063, g.26854.CDS.2381, 525370.3.peg.4131, g.26854.CDS.872, g.26854.CDS.1439, g.26854.CDS.2246, 525370.3.4130_8.peg, 525370.3.4132_12.peg

Subsystem: Vitamin B2 metabolism